PWY-6151-GS in an organism or community that the file does not name
Subsystem of Mada106 (Talon-Jost/SynCom), a genome-scale metabolic model of an organism or community that the file does not name. It holds 4 reactions and 2 genes.

- Homocysteine + 5-Methyltetrahydropteroyltri-L-glutamate => L-Methionine + Tetrahydropteroyltri-L-glutamate in the cytosol. 5-Methyltetrahydropteroyltri-L-glutamate:L-homocysteine S-methyltransferase (EC 2.1.1.14), no gene assigned.
- H2O + ATP + L-Methionine => PPi + Phosphate + H+ + S-Adenosyl-L-methionine in the cytosol. ATP:L-methionine S-adenosyltransferase (EC 2.5.1.6, 2.4.2.13), encoded by gnl_DSMZ_unitig_0_quiver_consensus_1772162_1770951.
- 5-Methyltetrahydropteroyltri-L-glutamate + Selenohomocysteine <=> Tetrahydropteroyltri-L-glutamate + Selenomethionine in the cytosol. 5-methyltetrahydropteroyltri-L-glutamate:L-selenohomocysteine Se-methyltransferase (EC 2.1.1.13), encoded by gnl_DSMZ_unitig_0_quiver_consensus_1622455_1626033.
- H2O + ATP + Selenomethionine => PPi + Phosphate + H+ + Se-Adenosylselenomethionine in the cytosol. ATP:L-selenomethione S-adenosyltransferase (EC 2.5.1.6, 2.4.2.13), encoded by gnl_DSMZ_unitig_0_quiver_consensus_1772162_1770951.

Genes: gnl_DSMZ_unitig_0_quiver_consensus_1772162_1770951, gnl_DSMZ_unitig_0_quiver_consensus_1622455_1626033